Pathway: Metabolic pathways - Calothrix sp. PCC 7507 (part 4 of 7)
KEGG pathway calo01100
Organism: Calothrix sp. PCC 7507 (Prokaryotes > Bacteria > Cyanobacteriota > Calothrix)
Projected from a reference pathway through KEGG orthologs, so not all of it need apply to this organism.

Cobalamin biosynthesis, cobyrinate a,c-diamide => cobalamin (module M00122, partly present)
(3) Adenosyl cobyrinate hexaamide <=> Adenosyl cobinamide. ATP + Adenosyl cobyrinate hexaamide + (R)-1-Aminopropan-2-ol <=> ADP + Orthophosphate + Adenosyl cobinamide (R07302, EC 6.3.1.10). Catalysed by adenosylcobinamide-phosphate synthase: Cal7507_5526.
(4) Adenosyl cobinamide <=> Adenosyl cobinamide phosphate. Adenosyl cobinamide + ATP <=> Adenosyl cobinamide phosphate + ADP (R05221, EC 2.7.1.156). Catalysed by adenosylcobinamide kinase / adenosylcobinamide-phosphate guanylyltransferase: Cal7507_6020. Alternatively: Adenosyl cobinamide + GTP <=> Adenosyl cobinamide phosphate + GDP (R06558, EC 2.7.1.156). Catalysed by adenosylcobinamide kinase / adenosylcobinamide-phosphate guanylyltransferase: Cal7507_6020.
Alternative to steps 3-4: Adenosyl cobyrinate hexaamide <=> Adenosyl cobinamide phosphate. Adenosyl cobyrinate hexaamide + D-1-Aminopropan-2-ol O-phosphate + ATP <=> Adenosyl cobinamide phosphate + ADP + Orthophosphate (R06529, EC 6.3.1.10). Catalysed by adenosylcobinamide-phosphate synthase: Cal7507_5526.
(5) Adenosyl cobinamide phosphate <=> Adenosine-GDP-cobinamide. Adenosyl cobinamide phosphate + GTP <=> Adenosine-GDP-cobinamide + Diphosphate (R05222, EC 2.7.7.62). Catalysed by adenosylcobinamide kinase / adenosylcobinamide-phosphate guanylyltransferase: Cal7507_6020.
(6) New starting compound: Dimethylbenzimidazole <=> N1-(5-Phospho-alpha-D-ribosyl)-5,6-dimethylbenzimidazole. Reaction R04148. No gene is listed for this step.
(7) N1-(5-Phospho-alpha-D-ribosyl)-5,6-dimethylbenzimidazole <=> alpha-Ribazole. Reaction R04594. No gene is listed for this step.
(8) Adenosine-GDP-cobinamide + alpha-Ribazole <=> Cobamide coenzyme. Cobamide coenzyme + GMP <=> Adenosine-GDP-cobinamide + alpha-Ribazole (R05223, EC 2.7.8.26). Catalysed by adenosylcobinamide-GDP ribazoletransferase: Cal7507_0477.

Pimeloyl-ACP biosynthesis, BioC-BioH pathway, malonyl-ACP => pimeloyl-ACP (module M00572, partly present)
(1) Malonyl-[acyl-carrier protein] <=> Malonyl-[acp] methyl ester. Reaction R09543. No gene is listed for this step.
(2) Malonyl-[acp] methyl ester <=> 3-Ketoglutaryl-[acp] methyl ester. Malonyl-[acp] methyl ester + Malonyl-[acyl-carrier protein] <=> 3-Ketoglutaryl-[acp] methyl ester + CO2 + Acyl-carrier protein (R10115, EC 2.3.1.179). Catalysed by 3-oxoacyl-[acyl-carrier-protein] synthase II: Cal7507_4988, Cal7507_5113.
(3) 3-Ketoglutaryl-[acp] methyl ester <=> 3-Hydroxyglutaryl-[acp] methyl ester. 3-Ketoglutaryl-[acp] methyl ester + NADPH + H+ <=> 3-Hydroxyglutaryl-[acp] methyl ester + NADP+ (R10116, EC 1.1.1.100). Catalysed by 3-oxoacyl-[acyl-carrier protein] reductase: Cal7507_1099.
(4) 3-Hydroxyglutaryl-[acp] methyl ester <=> Enoylglutaryl-[acp] methyl ester. 3-Hydroxyglutaryl-[acp] methyl ester <=> Enoylglutaryl-[acp] methyl ester + H2O (R10117, EC 4.2.1.59). Catalysed by 3-hydroxyacyl-[acyl-carrier-protein] dehydratase: Cal7507_3585.
(5) Enoylglutaryl-[acp] methyl ester <=> Glutaryl-[acp] methyl ester. Enoylglutaryl-[acp] methyl ester + NADPH + H+ <=> Glutaryl-[acp] methyl ester + NADP+ (R10118, EC 1.3.1.10). Catalysed by enoyl-[acyl-carrier protein] reductase I: Cal7507_2628.
(6) Glutaryl-[acp] methyl ester <=> 3-Ketopimeloyl-[acp] methyl ester. Glutaryl-[acp] methyl ester + Malonyl-[acyl-carrier protein] <=> 3-Ketopimeloyl-[acp] methyl ester + CO2 + Acyl-carrier protein (R10119, EC 2.3.1.179). Catalysed by 3-oxoacyl-[acyl-carrier-protein] synthase II: Cal7507_4988, Cal7507_5113.
(7) 3-Ketopimeloyl-[acp] methyl ester <=> 3-Hydroxypimeloyl-[acp] methyl ester. 3-Ketopimeloyl-[acp] methyl ester + NADPH + H+ <=> 3-Hydroxypimeloyl-[acp] methyl ester + NADP+ (R10120, EC 1.1.1.100). Catalysed by 3-oxoacyl-[acyl-carrier protein] reductase: Cal7507_1099.
(8) 3-Hydroxypimeloyl-[acp] methyl ester <=> Enoylpimeloyl-[acp] methyl ester. 3-Hydroxypimeloyl-[acp] methyl ester <=> Enoylpimeloyl-[acp] methyl ester + H2O (R10121, EC 4.2.1.59). Catalysed by 3-hydroxyacyl-[acyl-carrier-protein] dehydratase: Cal7507_3585.
(9) Enoylpimeloyl-[acp] methyl ester <=> Pimeloyl-[acyl-carrier protein] methyl ester. Enoylpimeloyl-[acp] methyl ester + NADPH + H+ <=> Pimeloyl-[acyl-carrier protein] methyl ester + NADP+ (R10122, EC 1.3.1.10). Catalysed by enoyl-[acyl-carrier protein] reductase I: Cal7507_2628.
(10) Pimeloyl-[acyl-carrier protein] methyl ester <=> Pimeloyl-[acyl-carrier protein]. Reaction R09725. No gene is listed for this step.

Cobalamin biosynthesis, aerobic, uroporphyrinogen III => precorrin 2 => cobyrinate a,c-diamide (module M00925, partly present)
(1) Uroporphyrinogen III <=> Precorrin 2. Reaction R03194 (Cal7507_3683, Cal7507_3994), as in step 1 of module M00924.
(2) Precorrin 2 <=> Precorrin 3A. S-Adenosyl-L-methionine + Precorrin 2 <=> S-Adenosyl-L-homocysteine + Precorrin 3A + H+ (R03948, EC 2.1.1.130). Catalysed by precorrin-2/cobalt-factor-2 C20-methyltransferase: Cal7507_0650.
(3) Precorrin 3A <=> Precorrin 3B. Reaction R05217. No gene is listed for this step.
(4) Precorrin 3B <=> Precorrin 4. S-Adenosyl-L-methionine + Precorrin 3B <=> S-Adenosyl-L-homocysteine + Precorrin 4 (R05180, EC 2.1.1.131). Catalysed by cobalt-precorrin 5A hydrolase / cobalt-factor III methyltransferase / precorrin-3B C17-methyltransferase: Cal7507_3455.
(5) Precorrin 4 <=> Precorrin 5. S-Adenosyl-L-methionine + Precorrin 4 <=> S-Adenosyl-L-homocysteine + Precorrin 5 (R05181, EC 2.1.1.133). Catalysed by precorrin-4/cobalt-precorrin-4 C11-methyltransferase: Cal7507_0790.
(6) Precorrin 5 <=> Precorrin 6X. Reaction R05219. No gene is listed for this step.
(7) Precorrin 6X <=> Precorrin 6Y. Precorrin 6Y + NADP+ <=> Precorrin 6X + NADPH + H+ (R05150, EC 1.3.1.54). Catalysed by precorrin-6A/cobalt-precorrin-6A reductase: Cal7507_5794.
(8) Precorrin 6Y <=> Precorrin 8X. 2 S-Adenosyl-L-methionine + Precorrin 6Y <=> 2 S-Adenosyl-L-homocysteine + Precorrin 8X + CO2 (R05149, EC 2.1.1.132). Catalysed by precorrin-6B C5,15-methyltransferase / cobalt-precorrin-6B C5,C15-methyltransferase: Cal7507_4623.
(9) Precorrin 8X <=> Hydrogenobyrinate (R05177, EC 5.4.99.61). Catalysed by precorrin-8X/cobalt-precorrin-8 methylmutase: Cal7507_0240, Cal7507_0649, Cal7507_2495.
(10) Hydrogenobyrinate <=> Hydrogenobyrinate a,c diamide. Hydrogenobyrinate + 2 L-Glutamine + 2 ATP + 2 H2O <=> Hydrogenobyrinate a,c diamide + 2 Orthophosphate + 2 L-Glutamate + 2 ADP (R05224, EC 6.3.5.9). Catalysed by cobyrinic acid a,c-diamide synthase: Cal7507_4563.
(11) Hydrogenobyrinate a,c diamide <=> Cob(II)yrinate a,c diamide. Reaction R05227. No gene is listed for this step.

Methionine biosynthesis, aspartate => homoserine => methionine (module M00017, partly present)
(1) L-Aspartate <=> 4-Phospho-L-aspartate. Reaction R00480 (Cal7507_5160), as in step 1 of module M00527.
(2) 4-Phospho-L-aspartate <=> L-Aspartate 4-semialdehyde. Reaction R02291 (Cal7507_4846), as in step 2 of module M00527.
(3) L-Aspartate 4-semialdehyde <=> L-Homoserine. Reaction R01773 (Cal7507_2864), as in step 3 of module M00018. Alternatively: Reaction R01775 (Cal7507_2864), as in step 3 of module M00018.
(4) L-Homoserine <=> O-Succinyl-L-homoserine. Succinyl-CoA + L-Homoserine <=> CoA + O-Succinyl-L-homoserine (R01777, EC 2.3.1.46). Catalysed by homoserine O-acetyltransferase/O-succinyltransferase: Cal7507_2345.
(5) O-Succinyl-L-homoserine <=> L-Cystathionine. Reaction R03260. No gene is listed for this step.
(6) From the product of step 3: L-Homoserine <=> O-Phospho-L-homoserine. Reaction R01771 (Cal7507_1723), as in step 4 of module M00018.
(7) O-Phospho-L-homoserine <=> L-Cystathionine. Reaction R13363. No gene is listed for this step.
(8) L-Cystathionine <=> L-Homocysteine. Reaction R01286. No gene is listed for this step.
(9) L-Homocysteine <=> L-Methionine. 5-Methyltetrahydrofolate + L-Homocysteine <=> Tetrahydrofolate + L-Methionine (R00946, EC 2.1.1.13). Catalysed by 5-methyltetrahydrofolate--homocysteine methyltransferase: Cal7507_0968.

Shikimate pathway, phosphoenolpyruvate + erythrose-4P => chorismate (module M00022, partly present)
(1) Phosphoenolpyruvate + D-Erythrose 4-phosphate <=> 2-Dehydro-3-deoxy-D-arabino-heptonate 7-phosphate. Phosphoenolpyruvate + D-Erythrose 4-phosphate + H2O <=> 2-Dehydro-3-deoxy-D-arabino-heptonate 7-phosphate + Orthophosphate (R01826, EC 2.5.1.54). Catalysed by 3-deoxy-7-phosphoheptulonate synthase: Cal7507_5141; 3-deoxy-7-phosphoheptulonate synthase: Cal7507_1072, Cal7507_4204.
(2) 2-Dehydro-3-deoxy-D-arabino-heptonate 7-phosphate <=> 3-Dehydroquinate. 2-Dehydro-3-deoxy-D-arabino-heptonate 7-phosphate <=> 3-Dehydroquinate + Orthophosphate (R03083, EC 4.2.3.4). Catalysed by 3-dehydroquinate synthase: Cal7507_5168.
(3) 3-Dehydroquinate <=> 3-Dehydroshikimate. 3-Dehydroquinate <=> 3-Dehydroshikimate + H2O (R03084, EC 4.2.1.10). Catalysed by 3-dehydroquinate dehydratase II: Cal7507_4746.
(4) 3-Dehydroshikimate <=> Shikimate. Reaction R02413. No gene is listed for this step.
(5) Shikimate <=> Shikimate 3-phosphate. ATP + Shikimate <=> ADP + Shikimate 3-phosphate (R02412, EC 2.7.1.71). Catalysed by shikimate kinase: Cal7507_3023.
(6) Shikimate 3-phosphate <=> 5-O-(1-Carboxyvinyl)-3-phosphoshikimate. Phosphoenolpyruvate + Shikimate 3-phosphate <=> Orthophosphate + 5-O-(1-Carboxyvinyl)-3-phosphoshikimate (R03460, EC 2.5.1.19). Catalysed by 3-phosphoshikimate 1-carboxyvinyltransferase: Cal7507_5732.
(7) 5-O-(1-Carboxyvinyl)-3-phosphoshikimate <=> Chorismate. 5-O-(1-Carboxyvinyl)-3-phosphoshikimate <=> Chorismate + Orthophosphate (R01714, EC 4.2.3.5). Catalysed by chorismate synthase: Cal7507_5071.

Thiamine biosynthesis, prokaryotes, AIR (+ DXP/tyrosine) => TMP/TPP (module M00127, partly present)
(1) Sulfur-carrier protein <=> Adenylyl-[sulfur-carrier protein]. Reaction R07459. No gene is listed for this step.
(2) Adenylyl-[sulfur-carrier protein] <=> Thiocarboxy-[sulfur-carrier protein]. Reaction R07461. No gene is listed for this step.
(3) New starting compound: L-Tyrosine <=> Iminoglycine. Reaction R10246. No gene is listed for this step.
(4) 1-Deoxy-D-xylulose 5-phosphate + Iminoglycine + Thiocarboxy-[sulfur-carrier protein] <=> 2-[(2R,5Z)-2-Carboxy-4-methylthiazol-5(2H)-ylidene]ethyl phosphate. 1-Deoxy-D-xylulose 5-phosphate + Iminoglycine + Thiocarboxy-[sulfur-carrier protein] <=> 2-[(2R,5Z)-2-Carboxy-4-methylthiazol-5(2H)-ylidene]ethyl phosphate + Sulfur-carrier protein + 2 H2O (R10247, EC 2.8.1.10). Catalysed by thiazole synthase: Cal7507_2426.
(5) 2-[(2R,5Z)-2-Carboxy-4-methylthiazol-5(2H)-ylidene]ethyl phosphate <=> 2-(2-Carboxy-4-methylthiazol-5-yl)ethyl phosphate. Reaction R09977. No gene is listed for this step.
(6) New starting compound: Aminoimidazole ribotide <=> 4-Amino-2-methyl-5-(phosphooxymethyl)pyrimidine. Aminoimidazole ribotide + S-Adenosyl-L-methionine <=> 4-Amino-2-methyl-5-(phosphooxymethyl)pyrimidine + 5'-Deoxyadenosine + L-Methionine + Formate + CO (R03472, EC 4.1.99.17). Catalysed by phosphomethylpyrimidine synthase: Cal7507_5362.
(7) 4-Amino-2-methyl-5-(phosphooxymethyl)pyrimidine <=> 4-Amino-5-hydroxymethyl-2-methylpyrimidine diphosphate. ATP + 4-Amino-2-methyl-5-(phosphooxymethyl)pyrimidine <=> ADP + 4-Amino-5-hydroxymethyl-2-methylpyrimidine diphosphate (R04509, EC 2.7.4.7). Catalysed by hydroxymethylpyrimidine/phosphomethylpyrimidine kinase: Cal7507_5379.
(8) 4-Amino-5-hydroxymethyl-2-methylpyrimidine diphosphate + 2-(2-Carboxy-4-methylthiazol-5-yl)ethyl phosphate <=> Thiamin monophosphate. 4-Amino-5-hydroxymethyl-2-methylpyrimidine diphosphate + 2-(2-Carboxy-4-methylthiazol-5-yl)ethyl phosphate <=> Thiamin monophosphate + Diphosphate + CO2 (R10712, EC 2.5.1.3). Catalysed by thiamine-phosphate pyrophosphorylase: Cal7507_1301.
(9) Thiamin monophosphate <=> Thiamin diphosphate. ATP + Thiamin monophosphate <=> ADP + Thiamin diphosphate (R00617, EC 2.7.4.16). Catalysed by thiamine-monophosphate kinase: Cal7507_0038.

Deoxyribonucleotide biosynthesis, ADP/GDP/CDP/UDP => dATP/dGTP/dCTP/dUTP (module M00053, partly present)
(1) ADP <=> dADP. Reaction R02017. No gene is listed for this step.
(2) dADP <=> dATP. ATP + dADP <=> ADP + dATP (R01137, EC 2.7.4.6). Catalysed by nucleoside-diphosphate kinase: Cal7507_3021.
(3) New starting compound: GDP <=> dGDP. Reaction R02019. No gene is listed for this step.
(4) dGDP <=> dGTP. ATP + dGDP <=> ADP + dGTP (R01857, EC 2.7.4.6). Catalysed by nucleoside-diphosphate kinase: Cal7507_3021.
(5) New starting compound: CDP <=> dCDP. Reaction R02024. No gene is listed for this step.
(6) dCDP <=> dCTP. ATP + dCDP <=> ADP + dCTP (R02326, EC 2.7.4.6). Catalysed by nucleoside-diphosphate kinase: Cal7507_3021.
(7) New starting compound: UDP <=> dUDP. Reaction R02018. No gene is listed for this step.
(8) dUDP <=> dUTP. ATP + dUDP <=> ADP + dUTP (R02331, EC 2.7.4.6). Catalysed by nucleoside-diphosphate kinase: Cal7507_3021.

Pantothenate biosynthesis, valine/L-aspartate => pantothenate (module M00119, partly present)
(1) L-Valine <=> 3-Methyl-2-oxobutanoic acid. Reaction R01214. No gene is listed for this step.
(2) 3-Methyl-2-oxobutanoic acid <=> 2-Dehydropantoate. 5,10-Methylenetetrahydrofolate + 3-Methyl-2-oxobutanoic acid + H2O <=> Tetrahydrofolate + 2-Dehydropantoate (R01226, EC 2.1.2.11). Catalysed by 3-methyl-2-oxobutanoate hydroxymethyltransferase: Cal7507_0324.
(3) 2-Dehydropantoate <=> (R)-Pantoate. (R)-Pantoate + NADP+ <=> 2-Dehydropantoate + NADPH + H+ (R02472, EC 1.1.1.169). Catalysed by 2-dehydropantoate 2-reductase: Cal7507_3451.
(4) New starting compound: L-Aspartate <=> beta-Alanine. L-Aspartate <=> beta-Alanine + CO2 (R00489, EC 4.1.1.11). Catalysed by aspartate 1-decarboxylase: Cal7507_2099.
(5) (R)-Pantoate + beta-Alanine <=> Pantothenate. ATP + (R)-Pantoate + beta-Alanine <=> AMP + Diphosphate + Pantothenate (R02473, EC 6.3.2.1). Catalysed by pantoate ligase / CMP/dCMP kinase: Cal7507_0531.

Pyrimidine deoxyribonucleotide biosynthesis, UDP => dTTP (module M00938, partly present)
(1) UDP <=> dUDP. Reaction R02018. No gene is listed for this step.
(2) dUDP <=> dUTP. Reaction R02331 (Cal7507_3021), as in step 8 of module M00053.
(3) dUTP <=> dUMP. Reaction R02100. No gene is listed for this step.
(4) dUMP <=> dTMP. 5,10-Methylenetetrahydrofolate + dUMP + NADPH + H+ <=> Tetrahydrofolate + dTMP + NADP+ (R06613, EC 2.1.1.148). Catalysed by thymidylate synthase (FAD): Cal7507_0201.
(5) dTMP <=> dTDP. ATP + dTMP <=> ADP + dTDP (R02094, EC 2.7.4.9). Catalysed by dTMP kinase: Cal7507_1437.
(6) dTDP <=> dTTP. ATP + dTDP <=> ADP + dTTP (R02093, EC 2.7.4.6). Catalysed by nucleoside-diphosphate kinase: Cal7507_3021.

Adenine ribonucleotide degradation, AMP => Urate (module M00958, partly present)
(1) AMP <=> IMP. Reaction R00181. No gene is listed for this step.
(2) IMP <=> Inosine. IMP + H2O <=> Inosine + Orthophosphate (R01126, EC 3.1.3.5). Catalysed by 5'/3'-nucleotidase: Cal7507_2734, Cal7507_3437.
(3) From the substrate of step 1: AMP <=> Adenosine. AMP + H2O <=> Adenosine + Orthophosphate (R00183, EC 3.1.3.5). Catalysed by 5'/3'-nucleotidase: Cal7507_2734, Cal7507_3437.
(4) Adenosine <=> Inosine. Adenosine + H2O <=> Inosine + Ammonia (R01560, EC 3.5.4.4). Catalysed by adenosine deaminase: Cal7507_3623; purine-nucleoside/S-methyl-5'-thioadenosine phosphorylase / adenosine deaminase: Cal7507_1610.
(5) Inosine <=> Hypoxanthine. Inosine + Orthophosphate <=> Hypoxanthine + alpha-D-Ribose 1-phosphate (R01863, EC 2.4.2.1). Catalysed by purine-nucleoside/S-methyl-5'-thioadenosine phosphorylase / adenosine deaminase: Cal7507_1610.
(6) Hypoxanthine <=> Xanthine. Reaction R01768 or R01769. No gene is listed for this step.
(7) Xanthine <=> Urate. Reaction R02103 or R02107. No gene is listed for this step.

Phenylalanine biosynthesis, chorismate => phenylpyruvate => phenylalanine (module M00024, partly present)
(1) Chorismate <=> Prephenate (R01715, EC 5.4.99.5). Catalysed by chorismate mutase: Cal7507_5811; chorismate mutase: Cal7507_5690.
(2) Prephenate <=> Phenylpyruvate. Prephenate <=> Phenylpyruvate + H2O + CO2 (R01373, EC 4.2.1.51). Catalysed by prephenate dehydratase: Cal7507_2935.
(3) Phenylpyruvate <=> L-Phenylalanine. L-Phenylalanine + 2-Oxoglutarate <=> Phenylpyruvate + L-Glutamate (R00694, EC 2.6.1.1, 2.6.1.9). Catalysed by aspartate aminotransferase: Cal7507_5408; histidinol-phosphate aminotransferase: Cal7507_0550, Cal7507_4789.

GABA (gamma-Aminobutyrate) shunt (module M00027, partly present)
(1) L-Glutamate <=> 4-Aminobutanoate. Reaction R00261. No gene is listed for this step.
(2) 4-Aminobutanoate <=> Succinate semialdehyde. 4-Aminobutanoate + 2-Oxoglutarate <=> Succinate semialdehyde + L-Glutamate (R01648, EC 2.6.1.19). Catalysed by 4-aminobutyrate aminotransferase: Cal7507_1105.
(3) Succinate semialdehyde <=> Succinate. Succinate semialdehyde + NAD+ + H2O <=> Succinate + NADH + H+ (R00713, EC 1.2.1.16). Catalysed by succinate-semialdehyde dehydrogenase / glutarate-semialdehyde dehydrogenase: Cal7507_3296. Alternatively: Succinate semialdehyde + NADP+ + H2O <=> Succinate + NADPH + H+ (R00714, EC 1.2.1.16, 1.2.1.79). Catalysed by succinate-semialdehyde dehydrogenase / glutarate-semialdehyde dehydrogenase: Cal7507_3296.

C1-unit interconversion, prokaryotes (module M00140, partly present)
(1) Tetrahydrofolate <=> 5,10-Methylenetetrahydrofolate. Reaction R00945 (Cal7507_3782), as in step 6 of module M00532.
(2) 5,10-Methylenetetrahydrofolate <=> 5,10-Methenyltetrahydrofolate. 5,10-Methylenetetrahydrofolate + NADP+ <=> 5,10-Methenyltetrahydrofolate + NADPH (R01220, EC 1.5.1.5). Catalysed by methylenetetrahydrofolate dehydrogenase (NADP+) / methenyltetrahydrofolate cyclohydrolase: Cal7507_2673.
(3) 5,10-Methenyltetrahydrofolate <=> 10-Formyltetrahydrofolate. 5,10-Methenyltetrahydrofolate + H2O <=> 10-Formyltetrahydrofolate + H+ (R01655, EC 3.5.4.9). Catalysed by methylenetetrahydrofolate dehydrogenase (NADP+) / methenyltetrahydrofolate cyclohydrolase: Cal7507_2673.
(4) 10-Formyltetrahydrofolate <=> Tetrahydrofolate. Reaction R00943. No gene is listed for this step.

Isoleucine biosynthesis, pyruvate => 2-oxobutanoate (module M00535, partly present)
(1) Pyruvate <=> (R)-2-Methylmalate. Reaction R07399. No gene is listed for this step.
(2) (R)-2-Methylmalate <=> 2-Methylmaleate. (R)-2-Methylmalate <=> 2-Methylmaleate + H2O (R03896, EC 4.2.1.35). Catalysed by 3-isopropylmalate/(R)-2-methylmalate dehydratase large subunit: Cal7507_3337; 3-isopropylmalate/(R)-2-methylmalate dehydratase small subunit: Cal7507_3336.
(3) 2-Methylmaleate <=> D-erythro-3-Methylmalate. 2-Methylmaleate + H2O <=> D-erythro-3-Methylmalate (R03898, EC 4.2.1.35). Catalysed by 3-isopropylmalate/(R)-2-methylmalate dehydratase large subunit: Cal7507_3337; 3-isopropylmalate/(R)-2-methylmalate dehydratase small subunit: Cal7507_3336.
(4) D-erythro-3-Methylmalate <=> 2-Oxobutanoate. 2-Oxobutanoate + CO2 + NADH + H+ <=> D-erythro-3-Methylmalate + NAD+ (R00994, EC 1.1.1.85). Catalysed by 3-isopropylmalate dehydrogenase: Cal7507_4580.

Thiamine salvage pathway, HMP/HET => TMP (module M00899, partly present)
(1) 5-(2-Hydroxyethyl)-4-methylthiazole <=> 4-Methyl-5-(2-phosphooxyethyl)thiazole. Reaction R04448. No gene is listed for this step.
(2) New starting compound: 4-Amino-5-hydroxymethyl-2-methylpyrimidine <=> 4-Amino-2-methyl-5-(phosphooxymethyl)pyrimidine. ATP + 4-Amino-5-hydroxymethyl-2-methylpyrimidine <=> ADP + 4-Amino-2-methyl-5-(phosphooxymethyl)pyrimidine (R03471, EC 2.7.1.49). Catalysed by hydroxymethylpyrimidine/phosphomethylpyrimidine kinase: Cal7507_5379.
(3) 4-Amino-2-methyl-5-(phosphooxymethyl)pyrimidine <=> 4-Amino-5-hydroxymethyl-2-methylpyrimidine diphosphate. Reaction R04509 (Cal7507_5379), as in step 7 of module M00127.
(4) 4-Amino-5-hydroxymethyl-2-methylpyrimidine diphosphate + 4-Methyl-5-(2-phosphooxyethyl)thiazole <=> Thiamin monophosphate. 4-Amino-5-hydroxymethyl-2-methylpyrimidine diphosphate + 4-Methyl-5-(2-phosphooxyethyl)thiazole <=> Diphosphate + Thiamin monophosphate (R03223, EC 2.5.1.3). Catalysed by thiamine-phosphate pyrophosphorylase: Cal7507_1301.

Polyamine biosynthesis, arginine => agmatine => putrescine => spermidine (module M00133, partly present)
(1) L-Arginine <=> Agmatine. L-Arginine <=> Agmatine + CO2 (R00566, EC 4.1.1.19). Catalysed by arginine decarboxylase: Cal7507_3020.
(2) Agmatine <=> Putrescine. Agmatine + H2O <=> Putrescine + Urea (R01157, EC 3.5.3.11). Catalysed by agmatinase: Cal7507_5125.
(3) New starting compound: S-Adenosyl-L-methionine <=> S-Adenosylmethioninamine. Reaction R00178. No gene is listed for this step.
(4) S-Adenosylmethioninamine + Putrescine <=> Spermidine. Reaction R01920. No gene is listed for this step.

Triacylglycerol biosynthesis (module M00089, partly present)
(1) sn-Glycerol 3-phosphate <=> 1-Acyl-sn-glycerol 3-phosphate. Reaction R00851. No gene is listed for this step.
(2) 1-Acyl-sn-glycerol 3-phosphate <=> Phosphatidate. Phosphatidate + CoA <=> 1-Acyl-sn-glycerol 3-phosphate + Acyl-CoA (R02241, EC 2.3.1.51). Catalysed by 1-acyl-sn-glycerol-3-phosphate acyltransferase: Cal7507_3262.
(3) Phosphatidate <=> 1,2-Diacyl-sn-glycerol. Reaction R02239. No gene is listed for this step.
(4) 1,2-Diacyl-sn-glycerol <=> Triacylglycerol. Triacylglycerol + CoA <=> 1,2-Diacyl-sn-glycerol + Acyl-CoA (R02251, EC 2.3.1.20). Catalysed by diacylglycerol/phytol O-acyltransferase: Cal7507_5506.

Guanine ribonucleotide degradation, GMP => Urate (module M00959, partly present)
(1) GMP <=> Guanosine. GMP + H2O <=> Guanosine + Orthophosphate (R01227, EC 3.1.3.5). Catalysed by 5'/3'-nucleotidase: Cal7507_2734, Cal7507_3437.
(2) Guanosine <=> Guanine. Guanosine + Orthophosphate <=> Guanine + alpha-D-Ribose 1-phosphate (R02147, EC 2.4.2.1). Catalysed by purine-nucleoside/S-methyl-5'-thioadenosine phosphorylase / adenosine deaminase: Cal7507_1610.
(3) Guanine <=> Xanthine. Reaction R01676. No gene is listed for this step.
(4) Xanthine <=> Urate. Reaction R02103 or R02107. No gene is listed for this step.

UDP-Xyl/L-Ara biosynthesis, UDP-Glc => UDP-Xyl => UDP-L-Ala (module M00997, partly present)
(1) UDP-glucose <=> UDP-glucuronate. UDP-glucose + H2O + 2 NAD+ <=> UDP-glucuronate + 2 NADH + 2 H+ (R00286, EC 1.1.1.22). Catalysed by UDPglucose 6-dehydrogenase: Cal7507_3795.
(2) UDP-glucuronate <=> UDP-D-xylose. UDP-glucuronate <=> UDP-D-xylose + CO2 (R01384, EC 4.1.1.35). Catalysed by UDP-glucuronate decarboxylase: Cal7507_3796.
(3) UDP-D-xylose <=> UDP-L-arabinose. Reaction R01473. No gene is listed for this step.

Further reactions
3-Oxopropanoate <=> 3-Hydroxypropanoate. 3-Hydroxypropanoate + NADP+ <=> 3-Oxopropanoate + NADPH + H+ (R09289, EC 1.1.1.-). Catalysed by 3-hydroxy acid dehydrogenase / malonic semialdehyde reductase: Cal7507_0616.
trans,trans-Farnesyl diphosphate <=> Presqualene diphosphate. 2 trans,trans-Farnesyl diphosphate <=> Diphosphate + Presqualene diphosphate (R00702, EC 2.5.1.21). Catalysed by farnesyl-diphosphate farnesyltransferase: Cal7507_4175.
Presqualene diphosphate <=> Squalene. Presqualene diphosphate + NADPH + H+ <=> Diphosphate + Squalene + NADP+ (R02872, EC 2.5.1.21). Catalysed by farnesyl-diphosphate farnesyltransferase: Cal7507_4175.
2-Hydroxymuconate <=> gamma-Oxalocrotonate (R03966, EC 5.3.2.6). Catalysed by 4-oxalocrotonate tautomerase: Cal7507_0152.
Acetaldehyde <=> Acetyl-CoA. Acetaldehyde + CoA + NAD+ <=> Acetyl-CoA + NADH + H+ (R00228, EC 1.2.1.10). Catalysed by acetaldehyde dehydrogenase / alcohol dehydrogenase: Cal7507_3911.
2-Hydroxy-5-methyl-cis,cis-muconate <=> 2-Oxo-5-methyl-cis-muconate (R05389, EC 5.3.2.6). Catalysed by 4-oxalocrotonate tautomerase: Cal7507_0152.
N-Acetyl-D-glucosaminyldiphosphodolichol <=> N,N'-Chitobiosyldiphosphodolichol. UDP-N-acetyl-D-glucosamine + N-Acetyl-D-glucosaminyldiphosphodolichol <=> UDP + N,N'-Chitobiosyldiphosphodolichol (R05970, EC 2.4.1.141). Catalysed by beta-1,4-N-acetylglucosaminyltransferase: Cal7507_2050.
Pyruvate <=> Phosphoenolpyruvate. ATP + Pyruvate + H2O <=> AMP + Phosphoenolpyruvate + Orthophosphate (R00199, EC 2.7.9.2). Catalysed by pyruvate, water dikinase: Cal7507_1974, Cal7507_3457, Cal7507_4645.
2-Oxoglutarate + Acetyl-CoA <=> (R)-2-Hydroxybutane-1,2,4-tricarboxylate. Acetyl-CoA + H2O + 2-Oxoglutarate <=> (R)-2-Hydroxybutane-1,2,4-tricarboxylate + CoA (R00271, EC 2.3.3.14). Catalysed by homocitrate synthase NifV: Cal7507_0055, Cal7507_3999.
2-Oxoglutarate <=> L-Glutamate. L-Glutamate + NADP+ + H2O <=> 2-Oxoglutarate + Ammonia + NADPH + H+ (R00248, EC 1.4.1.3). Catalysed by glutamate dehydrogenase (NAD(P)+): Cal7507_5008.
5'-Methylthioadenosine <=> S-Methyl-5-thio-D-ribose 1-phosphate. 5'-Methylthioadenosine + Orthophosphate <=> Adenine + S-Methyl-5-thio-D-ribose 1-phosphate (R01402, EC 2.4.2.28). Catalysed by 5'-methylthioadenosine phosphorylase: Cal7507_3101; purine-nucleoside/S-methyl-5'-thioadenosine phosphorylase / adenosine deaminase: Cal7507_1610.
S-Methyl-5-thio-D-ribose 1-phosphate <=> S-Methyl-5-thio-D-ribulose 1-phosphate (R04420, EC 5.3.1.23). Catalysed by methylthioribose-1-phosphate isomerase: Cal7507_6098.
S-Methyl-5-thio-D-ribulose 1-phosphate <=> 2,3-Diketo-5-methylthiopentyl-1-phosphate. S-Methyl-5-thio-D-ribulose 1-phosphate <=> 2,3-Diketo-5-methylthiopentyl-1-phosphate + H2O (R07392, EC 4.2.1.109). Catalysed by methylthioribulose-1-phosphate dehydratase: Cal7507_1396.
2-Hydroxy-3-keto-5-methylthiopentenyl-1-phosphate <=> 1,2-Dihydroxy-5-(methylthio)pent-1-en-3-one. 2-Hydroxy-3-keto-5-methylthiopentenyl-1-phosphate + H2O <=> 1,2-Dihydroxy-5-(methylthio)pent-1-en-3-one + Orthophosphate (R07394, EC 3.1.3.87). Catalysed by 2-hydroxy-3-keto-5-methylthiopentenyl-1-phosphate phosphatase: Cal7507_1397.
1,2-Dihydroxy-5-(methylthio)pent-1-en-3-one <=> 4-Methylthio-2-oxobutanoic acid. 1,2-Dihydroxy-5-(methylthio)pent-1-en-3-one + Oxygen <=> 4-Methylthio-2-oxobutanoic acid + Formate (R07364, EC 1.13.11.54). Catalysed by 1,2-dihydroxy-3-keto-5-methylthiopentene dioxygenase: Cal7507_1398, Cal7507_3407.
trans-Anhydromevalonate 5-phosphate <=> Isopentenyl phosphate. trans-Anhydromevalonate 5-phosphate <=> Isopentenyl phosphate + CO2 (R12895, EC 4.1.1.126). Catalysed by flavin prenyltransferase: Cal7507_3027.
Dolichyl phosphate D-mannose + [Protein]-L-serine <=> (Man)1 (Ser/Thr)1. Dolichyl phosphate D-mannose + [Protein]-L-serine <=> Dolichyl phosphate + G13027 (R07620, EC 2.4.1.109). Catalysed by dolichyl-phosphate-mannose-protein mannosyltransferase: Cal7507_4643.
5-Oxopentanoate <=> Glutarate. 5-Oxopentanoate + NAD+ + H2O <=> Glutarate + NADH + H+ (R02401, EC 1.2.1.20). Catalysed by succinate-semialdehyde dehydrogenase / glutarate-semialdehyde dehydrogenase: Cal7507_3296.
(S)-2-Hydroxyglutarate <=> 2-Oxoglutarate. (S)-2-Hydroxyglutarate + Quinone <=> 2-Oxoglutarate + Hydroquinone (R12217, EC 1.1.5.13). Catalysed by (S)-2-hydroxyglutarate dehydrogenase: Cal7507_1489.
L-2-Aminoadipate <=> 2-Oxoadipate. L-2-Aminoadipate + 2-Oxoglutarate <=> 2-Oxoadipate + L-Glutamate (R01939, EC 2.6.1.39). Catalysed by 2-aminoadipate transaminase: Cal7507_2335.
UDP-N-acetyl-alpha-D-glucosamine <=> UDP-3-O-(3-hydroxytetradecanoyl)-N-acetylglucosamine. (3R)-3-Hydroxytetradecanoyl-[acyl-carrier protein] + UDP-N-acetyl-alpha-D-glucosamine <=> Acyl-carrier protein + UDP-3-O-(3-hydroxytetradecanoyl)-N-acetylglucosamine (R04567, EC 2.3.1.129). Catalysed by UDP-N-acetylglucosamine acyltransferase: Cal7507_3584.
UDP-3-O-(3-hydroxytetradecanoyl)-N-acetylglucosamine <=> UDP-3-O-(3-hydroxytetradecanoyl)-D-glucosamine. UDP-3-O-(3-hydroxytetradecanoyl)-N-acetylglucosamine + H2O <=> UDP-3-O-(3-hydroxytetradecanoyl)-D-glucosamine + Acetate (R04587, EC 3.5.1.108). Catalysed by UDP-3-O-[3-hydroxymyristoyl] N-acetylglucosamine deacetylase: Cal7507_3586.
UDP-3-O-(3-hydroxytetradecanoyl)-D-glucosamine <=> UDP-2,3-bis(3-hydroxytetradecanoyl)glucosamine. UDP-3-O-(3-hydroxytetradecanoyl)-D-glucosamine + (3R)-3-Hydroxytetradecanoyl-[acyl-carrier protein] <=> UDP-2,3-bis(3-hydroxytetradecanoyl)glucosamine + Acyl-carrier protein (R04550, EC 2.3.1.191). Catalysed by UDP-3-O-[3-hydroxymyristoyl] glucosamine N-acyltransferase: Cal7507_5121.
UDP-2,3-bis(3-hydroxytetradecanoyl)glucosamine + Lipid X <=> Lipid A disaccharide. UDP-2,3-bis(3-hydroxytetradecanoyl)glucosamine + Lipid X <=> UDP + Lipid A disaccharide (R04606, EC 2.4.1.182). Catalysed by lipid-A-disaccharide synthase: Cal7507_3583.
L-Proline <=> L-Prolyl-[pcp]. L-Proline + Peptidyl-carrier protein + ATP <=> L-Prolyl-[pcp] + AMP + Diphosphate (R06746, EC 6.2.1.53). Catalysed by L-proline---[L-prolyl-carrier protein] ligase: Cal7507_5043.
L-Prolyl-[pcp] <=> Pyrrole-2-carbonyl-[pcp]. L-Prolyl-[pcp] + 2 Electron-transferring flavoprotein <=> Pyrrole-2-carbonyl-[pcp] + 2 Reduced electron-transferring flavoprotein (R06747, EC 1.3.8.14). Catalysed by L-prolyl-PCP dehydrogenase: Cal7507_5042.
Uridine <=> alpha-D-Ribose 1-phosphate. Uridine + Orthophosphate <=> Uracil + alpha-D-Ribose 1-phosphate (R01876, EC 2.4.2.3). Catalysed by uridine phosphorylase: Cal7507_1175.
Chorismate <=> 4-Hydroxybenzoate. 4-Hydroxybenzoate + Pyruvate <=> Chorismate (R01302, EC 4.1.3.40). Catalysed by chorismate lyase: Cal7507_2171.
4-Hydroxybenzoate + all-trans-Polyprenyl diphosphate <=> 4-Hydroxy-3-polyprenylbenzoate. all-trans-Polyprenyl diphosphate + 4-Hydroxybenzoate <=> 4-Hydroxy-3-polyprenylbenzoate + Diphosphate (R05000, EC 2.5.1.39). Catalysed by 4-hydroxybenzoate polyprenyltransferase: Cal7507_4903.
4-Hydroxy-3-polyprenylbenzoate <=> 2-Polyprenylphenol. 2-Polyprenylphenol + CO2 <=> 4-Hydroxy-3-polyprenylbenzoate (R04985, EC 4.1.1.98). Catalysed by 4-hydroxy-3-polyprenylbenzoate decarboxylase: Cal7507_5148; flavin prenyltransferase: Cal7507_3027.
2-Polyprenyl-6-methoxyphenol <=> 2-Methoxy-6-all-trans-polyprenyl-1,4-benzoquinol. 2-Polyprenyl-6-methoxyphenol + Oxygen <=> 2-Methoxy-6-all-trans-polyprenyl-1,4-benzoquinol + H2O (R12658, EC 1.14.13.-). Catalysed by 2-octaprenyl-6-methoxyphenol hydroxylase: Cal7507_1835.
Xylitol <=> D-Xylulose. Xylitol + NAD+ <=> D-Xylulose + NADH + H+ (R01896, EC 1.1.1.14). Catalysed by L-iditol 2-dehydrogenase: Cal7507_1918, Cal7507_5601.
N-Succinyl-2-L-amino-6-oxoheptanedioate <=> N-Succinyl-LL-2,6-diaminoheptanedioate. N-Succinyl-LL-2,6-diaminoheptanedioate + 2-Oxoglutarate <=> N-Succinyl-2-L-amino-6-oxoheptanedioate + L-Glutamate (R04475, EC 2.6.1.17). Catalysed by acetylornithine/N-succinyldiaminopimelate aminotransferase: Cal7507_0854.
Coproporphyrin III <=> Fe-coproporphyrin III. Fe-coproporphyrin III + 2 H+ <=> Coproporphyrin III + Fe2+ (R11329, EC 4.99.1.9). Catalysed by protoporphyrin/coproporphyrin ferrochelatase: Cal7507_4347, Cal7507_5082.
L-Kynurenine <=> 3-Hydroxy-L-kynurenine. L-Kynurenine + Oxygen + NADPH + H+ <=> 3-Hydroxy-L-kynurenine + NADP+ + H2O (R01960, EC 1.14.13.9). Catalysed by kynurenine 3-monooxygenase: Cal7507_2667.
